One subsystem of Helicobacter pylori 26695_GCF_000307795.1.seed (wupeng1998/PEAR), a genome-scale metabolic model of Helicobacter pylori 26695: 18 reactions and 15 genes.
The model file names no subsystems; reactions are grouped by the subsystem or pathway that their identifiers have in BiGG, VMH, KEGG or MetaCyc, so a group may be only a fragment of its pathway.

1. ATP:shikimate 3-phosphotransferase, EC 2.7.1.71
   ATP + Shikimate → ADP + H+ + 3-phosphoshikimate  (cytosol)
   Genes: WP_001164290.1

2. Phosphoenolpyruvate:3-phosphoshikimate 5-O-(1-carboxyvinyl)-transferase, EC 2.5.1.19
   Phosphoenolpyruvate + 3-phosphoshikimate ⇌ Phosphate + 5-O--1-Carboxyvinyl-3-phosphoshikimate  (cytosol)
   Genes: WP_000570922.1

3. 5-O-(1-Carboxyvinyl)-3-phosphoshikimate phosphate-lyase (chorismate-forming), EC 4.2.3.5
   5-O--1-Carboxyvinyl-3-phosphoshikimate → Phosphate + Chorismate  (cytosol)
   Genes: WP_001094036.1

4. Chorismate pyruvate-lyase (amino-accepting), EC 4.1.3.27
   L-Glutamine + Chorismate → Pyruvate + L-Glutamate + H+ + Anthranilate  (cytosol)
   Genes: WP_000624398.1 and WP_000688223.1

5. N-(5-Phospho-D-ribosyl)anthranilate:pyrophosphate phosphoribosyl-transferase, EC 2.4.2.18
   Anthranilate + PRPP → PPi + H+ + N-5-phosphoribosyl-anthranilate  (cytosol)
   Genes: WP_000658921.1

6. N-(5-Phospho-beta-D-ribosyl)anthranilate ketol-isomerase, EC 5.3.1.24
   N-5-phosphoribosyl-anthranilate ⇌ 1-(2-carboxyphenylamino)-1-deoxyribulose 5-phosphate  (cytosol)
   Genes: WP_001141446.1

7. 1-(2-Carboxyphenylamino)-1-deoxy-D-ribulose-5-phosphate carboxy-lyase(cyclizing), EC 4.1.1.48
   H+ + 1-(2-carboxyphenylamino)-1-deoxyribulose 5-phosphate → H2O + CO2 + Indoleglycerol phosphate  (cytosol)
   Genes: WP_001141446.1

8. (1S,2R)-1-C-(indol-3-yl)glycerol 3-phosphate D-glyceraldehyde-3-phosphate-lyase, EC 4.1.2.8, 4.2.1.20
   Indoleglycerol phosphate ⇌ Glyceraldehyde3-phosphate + indol  (cytosol)
   Genes: WP_001034280.1 and WP_001270319.1

9. L-serine hydro-lyase (adding indole; L-tryptophan-forming), EC 4.2.1.122, 4.2.1.20
   L-Serine + indol → H2O + L-Tryptophan  (cytosol)
   Genes: WP_001034280.1 and WP_001270319.1

10. Chorismate pyruvatemutase, EC 5.4.99.5
   Chorismate → Prephenate  (cytosol)
   Genes: WP_001171376.1

11. Prephenate:NAD+ oxidoreductase(decarboxylating), EC 1.3.1.12
   NAD + Prephenate → NADH + CO2 + p-hydroxyphenylpyruvate  (cytosol)
   Genes: WP_000570922.1 or WP_025444688.1

12. Prephenate:NADP+ oxidoreductase(decarboxylating), EC 1.3.1.13
   NADP + Prephenate → NADPH + CO2 + p-hydroxyphenylpyruvate  (cytosol)
   Genes: WP_025444688.1

13. prephenate hydro-lyase (decarboxylating; phenylpyruvate-forming), EC 4.2.1.51, 4.2.1.91
   H+ + Prephenate → H2O + CO2 + Phenylpyruvate  (cytosol)
   Genes: WP_001171376.1

14. chorismate pyruvate-lyase (amino-accepting; anthranilate-forming), EC 4.1.3.27
   NH3 + Chorismate → H2O + Pyruvate + H+ + Anthranilate  (cytosol)
   Genes: WP_000624398.1 and WP_000688223.1

15. Shikimate:NADP+ 3-oxidoreductase, EC 1.1.1.25, 1.1.1.282
   NADP + Shikimate ⇌ NADPH + H+ + 3-Dehydroshikimate  (cytosol)
   Genes: WP_000769617.1

16. Phosphoenolpyruvate:D-erythrose-4-phosphate C-(1-carboxyvinyl)transferase (phosphate hydrolysing, 2-carboxy-2-oxoethyl-forming), EC 2.5.1.54, 4.1.2.15
   H2O + Phosphoenolpyruvate + D-Erythrose4-phosphate → Phosphate + DAHP  (cytosol)
   Genes: WP_000072772.1

17. 2-Dehydro-3-deoxy-D-arabino-heptonate 7-phosphate phosphate-lyase (cyclyzing), EC 4.2.3.4
   DAHP → Phosphate + 5-Dehydroquinate  (cytosol)
   Genes: WP_001156090.1

18. 3-Dehydroquinate hydro-lyase, EC 4.2.1.10
   5-Dehydroquinate → H2O + 3-Dehydroshikimate  (cytosol)
   Genes: WP_000699284.1

Subsystem: Phenylalanine, tyrosine and tryptophan biosynthesis